Pyrimidine synthesis in Enterobacter asburiae L1
Subsystem of AGORA2 Enterobacter asburiae L1, a genome-scale metabolic model of Enterobacter asburiae L1, version 2.01. It holds 23 reactions and 20 genes.

reaction | equation | compartment | EC | gene rule | PMID
CBPS: Carbamoyl-Phosphate Synthase (Glutamine-Hydrolysing) | 2 ATP + L-glutamine + H2O + Bicarbonate → 2 ADP + Carbamoyl phosphate + L-glutamate + 2 H+ + phosphate | cytosol | 6.3.5.5 | DI57_RS15080 and DI57_RS15075 | -
ASPCT: aspartate carbamoyltransferase | L-aspartate + Carbamoyl phosphate → N-Carbamoyl-L-aspartate + H+ + phosphate | cytosol | 2.1.3.2 | DI57_RS16010 or DI57_RS16015 | -
DHORTS: Dihydroorotase | (S)-dihydroorotate + H2O ⇌ N-Carbamoyl-L-aspartate + H+ | cytosol | 3.5.2.3 | DI57_RS10400 | -
CTPS2: CTP Synthase (Glutamine) | ATP + L-glutamine + H2O + UTP → ADP + CTP + L-glutamate + 2 H+ + phosphate | cytosol | 6.3.4.2 | DI57_RS09970 or DI57_RS01390 | -
DHORD2: dihydoorotic acid dehydrogenase (quinone8) | (S)-dihydroorotate + Ubiquinone-8 → Orotate + Ubiquinol-8 | cytosol | 1.3.5.2 | DI57_RS11035 | -
OROTPT: Orotidine-5-phosphate pyrophosphate phosphoribosyltransferase | Orotate + 5-Phospho-alpha-D-ribose 1-diphosphate → Orotidine 5-phosphate + Diphosphate | cytosol | 2.4.2.10 | DI57_RS17940 | -
OMPDC: Orotidine-5-Phosphate Decarboxylase | H+ + Orotidine 5-phosphate → CO2 + UMP | cytosol | 4.1.1.23 | DI57_RS06535 | -
DHORD5: dihydroorotic acid (menaquinone-8) | (S)-dihydroorotate + Menaquinone 8 → Menaquinol 8 + Orotate | cytosol | 1.3.5.2 | DI57_RS11035 | -
URIK1: Uridine Kinase (ATP:Uridine) | ATP + Uridine → ADP + H+ + UMP | cytosol | 2.7.1.213, 2.7.1.48 | DI57_RS04475 | -
URIK10: cytidine kinase (dCTP:Cytidine) | Cytidine + dCTP → CMP + dCDP + H+ | cytosol | 2.7.1.48 | DI57_RS04475 | -
URIK11: cytidine kinase (dUTP:Cytidine) | Cytidine + dUTP → CMP + dUDP + H+ | cytosol | 2.7.1.48 | DI57_RS04475 | -
URIK12: cytidine kinase (dATP:Cytidine) | Cytidine + dATP → CMP + dADP + H+ | cytosol | 2.7.1.48 | DI57_RS04475 | -
URIK13: cytidine kinase (dGTP:Cytidine) | Cytidine + dGTP → CMP + dGDP + H+ | cytosol | 2.7.1.48 | DI57_RS04475 | -
URIK14: cytidine kinase (dTTP:Cytidine) | Cytidine + dTTP → CMP + dTDP + H+ | cytosol | 2.7.1.48 | DI57_RS04475 | -
URIK2: uridine kinase (GTP:Uridine) | GTP + Uridine → GDP + H+ + UMP | cytosol | 2.7.1.48 | DI57_RS04475 | -
URIK3: uridine kinase (ITP:Uridine) | ITP(3-) + Uridine → H+ + IDP(3-) + UMP | cytosol | 2.7.1.48 | DI57_RS04475 | -
URIK4: uridine kinase (UTP:Uridine) | Uridine + UTP → H+ + UDP + UMP | cytosol | 2.7.1.48 | DI57_RS04475 | -
URIK5: uridine kinase (dCTP:Uridine) | dCTP + Uridine → dCDP + H+ + UMP | cytosol | 2.7.1.48 | DI57_RS04475 | -
URIK6: uridine kinase (dUTP:Uridine) | dUTP + Uridine → dUDP + H+ + UMP | cytosol | 2.7.1.48 | DI57_RS04475 | -
URIK7: uridine kinase (dATP:Uridine) | dATP + Uridine → dADP + H+ + UMP | cytosol | 2.7.1.48 | DI57_RS04475 | -
URIK8: uridine kinase (dGTP:Uridine) | dGTP + Uridine → dGDP + H+ + UMP | cytosol | 2.7.1.48 | DI57_RS04475 | -
URIK9: uridine kinase (dTTP:Uridine) | dTTP + Uridine → dTDP + H+ + UMP | cytosol | 2.7.1.48 | DI57_RS04475 | -
YUMPS: yUMP synthetase | alpha-D-Ribose 5-phosphate + uracil ⇌ H2O + Pseudouridine 5-phosphate | cytosol | 4.2.1.70 | (DI57_RS03550 and DI57_RS21130) or (DI57_RS04000 and (DI57_RS08185 or DI57_RS15015) and DI57_RS06460 and DI57_RS10030 and DI57_RS10280 and DI57_RS02425) | -